One subsystem of AGORA2 Escherichia coli P0304799 3, a genome-scale metabolic model of Escherichia coli P0304799 3, version 2.01: 5 reactions and 3 genes.

1. Propanoate:CoA ligase (AMP-forming) irreversible
   ATP + H+ + Propionate → Propinol adenylate + Diphosphate  (cytosol)
   Genes: ECP03047993_RS25890

2. Propinol Adenylate:Coa Ligase (AMP-Forming) Ec:6.2.1.17 Ec:6.2.1.1
   Propinol adenylate + CoA ⇌ AMP + H+ + Propanoyl-CoA  (cytosol)
   Genes: ECP03047993_RS25890

3. ATP:(R)-Glycerate 3-Phosphotransferase Ec:2.7.1.31
   ATP + D-glycerate → 3-Phospho-D-glycerate + ADP + H+  (cytosol)
   Genes: ECP03047993_RS05960

4. Isocitrate:NADP+ Oxidoreductase (Decarboxylating) Ec:1.1.1.42
   Isocitrate + NADP+ ⇌ oxalatosuccinate(3-) + H+ + NADPH  (cytosol)
   Genes: ECP03047993_RS09780

5. Oxalosuccinate:NADP+ Oxidoreductase (Decarboxylating) Ec:1.1.1.42
   oxalatosuccinate(3-) + H+ → 2-Oxoglutarate + CO2  (cytosol)
   Genes: ECP03047993_RS09780

Genes: ECP03047993_RS09780, ECP03047993_RS25890, ECP03047993_RS05960

Subsystem: Unassigned